A KEGG organism pathway
Organism: Pseudomonas putida W619 (Prokaryotes > Bacteria > other Gammaproteobacteria > Pseudomonas)
Projected from a reference pathway through KEGG orthologs, so not all of it need apply to this organism.

[Reactions]
3-Hydroxy-3-(4-methylpent-3-en-1-yl)glutaryl-CoA => 7-Methyl-3-oxo-6-octenoyl-CoA. 3-Hydroxy-3-(4-methylpent-3-en-1-yl)glutaryl-CoA <=> 7-Methyl-3-oxo-6-octenoyl-CoA + Acetate (R08090, EC 4.1.3.4). Catalysed by hydroxymethylglutaryl-CoA lyase: PputW619_1943, PputW619_2559.
7-Methyl-3-oxo-6-octenoyl-CoA => 5-Methylhex-4-enoyl-CoA. 7-Methyl-3-oxo-6-octenoyl-CoA + CoA <=> 5-Methylhex-4-enoyl-CoA + Acetyl-CoA (R08091, EC 2.3.1.16). Catalysed by acetyl-CoA acyltransferase: PputW619_1653, PputW619_3344.
(2E)-5-Methylhexa-2,4-dienoyl-CoA => 3-Hydroxy-5-methylhex-4-enoyl-CoA. (2E)-5-Methylhexa-2,4-dienoyl-CoA + H2O <=> 3-Hydroxy-5-methylhex-4-enoyl-CoA (R08093, EC 4.2.1.17). Catalysed by enoyl-CoA hydratase: PputW619_2625, PputW619_3454; 3-hydroxyacyl-CoA dehydrogenase / enoyl-CoA hydratase / 3-hydroxybutyryl-CoA epimerase / enoyl-CoA isomerase: PputW619_1652.
3-Hydroxy-5-methylhex-4-enoyl-CoA => 5-Methyl-3-oxo-4-hexenoyl-CoA. 3-Hydroxy-5-methylhex-4-enoyl-CoA + NAD+ <=> 5-Methyl-3-oxo-4-hexenoyl-CoA + NADH + H+ (R08094, EC 1.1.1.35). Catalysed by 3-hydroxyacyl-CoA dehydrogenase / enoyl-CoA hydratase / 3-hydroxybutyryl-CoA epimerase / enoyl-CoA isomerase: PputW619_1652.
5-Methyl-3-oxo-4-hexenoyl-CoA => 3-Methylcrotonyl-CoA. 5-Methyl-3-oxo-4-hexenoyl-CoA + CoA <=> 3-Methylcrotonyl-CoA + Acetyl-CoA (R08095, EC 2.3.1.16). Catalysed by acetyl-CoA acyltransferase: PputW619_1653, PputW619_3344.
cis-2-Methyl-5-isopropylhexa-2,5-dienoyl-CoA => 3-Hydroxy-2,6-dimethyl-5-methylene-heptanoyl-CoA. cis-2-Methyl-5-isopropylhexa-2,5-dienoyl-CoA + H2O <=> 3-Hydroxy-2,6-dimethyl-5-methylene-heptanoyl-CoA (R06411, EC 4.2.1.17). Catalysed by enoyl-CoA hydratase: PputW619_2625, PputW619_3454; 3-hydroxyacyl-CoA dehydrogenase / enoyl-CoA hydratase / 3-hydroxybutyryl-CoA epimerase / enoyl-CoA isomerase: PputW619_1652.
trans-2-Methyl-5-isopropylhexa-2,5-dienoyl-CoA => 3-Hydroxy-2,6-dimethyl-5-methylene-heptanoyl-CoA. trans-2-Methyl-5-isopropylhexa-2,5-dienoyl-CoA + H2O <=> 3-Hydroxy-2,6-dimethyl-5-methylene-heptanoyl-CoA (R06412, EC 4.2.1.17). Catalysed by enoyl-CoA hydratase: PputW619_2625, PputW619_3454; 3-hydroxyacyl-CoA dehydrogenase / enoyl-CoA hydratase / 3-hydroxybutyryl-CoA epimerase / enoyl-CoA isomerase: PputW619_1652.

This pathway is Pinene, camphor and geraniol degradation - Pseudomonas putida W619.
KEGG pathway ppw00907
Class: Metabolism > Metabolism of terpenoids and polyketides
